Pathway: RNA degradation - Methanobrevibacter sp. TLL-48-HuF1
KEGG pathway metv03018
Organism: Methanobrevibacter sp. TLL-48-HuF1 (Prokaryotes > Archaea > Methanobacteriota > Methanobrevibacter)
The steps and any description are KEGG's general ones. This genome's genes are matched to them by orthology.
Class: Genetic Information Processing > Folding, sorting and degradation

[Genes]
- K4897_04530: exosome complex RNA-binding protein Csl4 [K07573]
- K4897_01680: exosome complex protein Rrp4 [K03679]
- K4897_01670: exosome complex protein Rrp42 [K12589]
- K4897_01675: exosome complex exonuclease Rrp41 [K11600]
- eno (K4897_08000): phosphopyruvate hydratase [K01689; EC 4.2.1.11]
- K4897_08340: DEAD/DEAH box helicase [K05592; EC 5.6.2.7]
- K4897_08035: RNase J family beta-CASP ribonuclease [K12574; EC 3.1.-.-]
- dnaK (K4897_05885): molecular chaperone DnaK [K04043]
- K4897_07945: RNA degradosome polyphosphate kinase [K00937; EC 2.7.4.1]
